A KEGG organism pathway
Organism: Thermococcus sp. AM4 (Prokaryotes > Archaea > Methanobacteriota > Thermococcus)
Genes are placed on KEGG's reference pathway by orthology. The organism may not use every step.

Reactions:
* L-Tyrosine => L-Tyrosyl-tRNA(Tyr). ATP + L-Tyrosine + tRNA(Tyr) <=> AMP + Diphosphate + L-Tyrosyl-tRNA(Tyr) (R02918, EC 6.1.1.1). Catalysed by tyrosyl-tRNA synthetase: TAM4_2345.
* L-Alanine => L-Alanyl-tRNA. ATP + L-Alanine + tRNA(Ala) <=> AMP + Diphosphate + L-Alanyl-tRNA (R03038, EC 6.1.1.7). Catalysed by alanyl-tRNA synthetase: TAM4_1389, TAM4_1622, TAM4_2441, TAM4_247.
* L-Arginine => L-Arginyl-tRNA(Arg). ATP + L-Arginine + tRNA(Arg) <=> AMP + Diphosphate + L-Arginyl-tRNA(Arg) (R03646, EC 6.1.1.19). Catalysed by arginyl-tRNA synthetase: TAM4_484.
* L-Asparagine => L-Asparaginyl-tRNA(Asn). ATP + L-Asparagine + tRNA(Asn) <=> AMP + Diphosphate + L-Asparaginyl-tRNA(Asn) (R03648, EC 6.1.1.22). Catalysed by asparaginyl-tRNA synthetase: TAM4_203, TAM4_753.
* L-Cysteine => L-Cysteinyl-tRNA(Cys). ATP + L-Cysteine + tRNA(Cys) <=> AMP + Diphosphate + L-Cysteinyl-tRNA(Cys) (R03650, EC 6.1.1.16). Catalysed by cysteinyl-tRNA synthetase: TAM4_1487; cysteinyl-tRNA synthetase, unknown class: TAM4_911.
* Glutaminyl-tRNA => L-Glutamyl-tRNA(Gln). Glutaminyl-tRNA + L-Glutamate + Orthophosphate + ADP <=> L-Glutamyl-tRNA(Gln) + L-Glutamine + ATP + H2O (R03905, EC 6.3.5.7). Catalysed by glutamyl-tRNA(Gln) amidotransferase subunit E: TAM4_791; glutamyl-tRNA(Gln) amidotransferase subunit D: TAM4_433.
* Glycine => Glycyl-tRNA(Gly). ATP + Glycine + tRNA(Gly) <=> AMP + Diphosphate + Glycyl-tRNA(Gly) (R03654, EC 6.1.1.14). Catalysed by glycyl-tRNA synthetase: TAM4_1790.
* L-Histidine => L-Histidyl-tRNA(His). ATP + L-Histidine + tRNA(His) <=> AMP + Diphosphate + L-Histidyl-tRNA(His) (R03655, EC 6.1.1.21). Catalysed by histidyl-tRNA synthetase: TAM4_1318.
* L-Isoleucine => L-Isoleucyl-tRNA(Ile). ATP + L-Isoleucine + tRNA(Ile) <=> AMP + Diphosphate + L-Isoleucyl-tRNA(Ile) (R03656, EC 6.1.1.5). Catalysed by isoleucyl-tRNA synthetase: TAM4_732.
* L-Leucine => L-Leucyl-tRNA. ATP + L-Leucine + tRNA(Leu) <=> AMP + Diphosphate + L-Leucyl-tRNA (R03657, EC 6.1.1.4). Catalysed by leucyl-tRNA synthetase: TAM4_153.
* L-Lysine => L-Lysyl-tRNA. ATP + L-Lysine + tRNA(Lys) <=> AMP + Diphosphate + L-Lysyl-tRNA (R03658, EC 6.1.1.6). Catalysed by lysyl-tRNA synthetase, class I: TAM4_101.
* L-Methionine => L-Methionyl-tRNA. ATP + L-Methionine + tRNA(Met) <=> AMP + Diphosphate + L-Methionyl-tRNA (R03659, EC 6.1.1.10). Catalysed by methionyl-tRNA synthetase: TAM4_1724.
* L-Phenylalanine => L-Phenylalanyl-tRNA(Phe). ATP + L-Phenylalanine + tRNA(Phe) <=> AMP + Diphosphate + L-Phenylalanyl-tRNA(Phe) (R03660, EC 6.1.1.20). Catalysed by phenylalanyl-tRNA synthetase alpha chain: TAM4_1935; phenylalanyl-tRNA synthetase beta chain: TAM4_2117.
* L-Proline => L-Prolyl-tRNA(Pro). ATP + L-Proline + tRNA(Pro) <=> AMP + Diphosphate + L-Prolyl-tRNA(Pro) (R03661, EC 6.1.1.15). Catalysed by prolyl-tRNA synthetase: TAM4_576.
* L-Serine => L-Seryl-tRNA(Ser). ATP + L-Serine + tRNA(Ser) <=> AMP + Diphosphate + L-Seryl-tRNA(Ser) (R03662, EC 6.1.1.11). Catalysed by seryl-tRNA synthetase: TAM4_20.
* L-Threonine => L-Threonyl-tRNA(Thr). ATP + L-Threonine + tRNA(Thr) <=> AMP + Diphosphate + L-Threonyl-tRNA(Thr) (R03663, EC 6.1.1.3). Catalysed by threonyl-tRNA synthetase: TAM4_713.
* L-Tryptophan => L-Tryptophanyl-tRNA(Trp). ATP + L-Tryptophan + tRNA(Trp) <=> AMP + Diphosphate + L-Tryptophanyl-tRNA(Trp) (R03664, EC 6.1.1.2). Catalysed by tryptophanyl-tRNA synthetase: TAM4_1178.
* L-Valine => L-Valyl-tRNA(Val). ATP + L-Valine + tRNA(Val) <=> AMP + Diphosphate + L-Valyl-tRNA(Val) (R03665, EC 6.1.1.9). Catalysed by valyl-tRNA synthetase: TAM4_923.
* L-Aspartate => L-Aspartyl-tRNA(Asp). tRNA(Asp) + L-Aspartate + ATP <=> L-Aspartyl-tRNA(Asp) + Diphosphate + AMP (R05577, EC 6.1.1.12). Catalysed by aspartyl-tRNA synthetase: TAM4_289.
* L-Glutamate => L-Glutamyl-tRNA(Glu). tRNA(Glu) + L-Glutamate + ATP <=> L-Glutamyl-tRNA(Glu) + Diphosphate + AMP (R05578, EC 6.1.1.17). Catalysed by glutamyl-tRNA synthetase: TAM4_1822.
* L-Serine => L-Seryl-tRNA(Sec). ATP + L-Serine + tRNA(Sec) <=> AMP + Diphosphate + L-Seryl-tRNA(Sec) (R08218, EC 6.1.1.11). Catalysed by seryl-tRNA synthetase: TAM4_20.

Other genes on the map:
* TAM4_2530: tRNA-Ala [K14218]
* TAM4_2533: tRNA-Ala [K14218]
* TAM4_2540: tRNA-Ala [K14218]
* TAM4_2502: tRNA-Arg [K14219]
* TAM4_2511: tRNA-Arg [K14219]
* TAM4_2524: tRNA-Arg [K14219]
* TAM4_2525: tRNA-Arg [K14219]
* TAM4_2547: tRNA-Arg [K14219]
* TAM4_2527: tRNA-Asn [K14220]
* TAM4_2550: tRNA-Asp [K14221]
* TAM4_2516: tRNA-Cys [K14222]
* TAM4_2538: tRNA-Gln [K14223]
* TAM4_2548: tRNA-Gln [K14223]
* TAM4_2503: tRNA-Glu [K14224]
* TAM4_2544: tRNA-Glu [K14224]
* TAM4_2514: tRNA-Gly [K14225]
* TAM4_2523: tRNA-Gly [K14225]
* TAM4_2541: tRNA-Gly [K14225]
* TAM4_2536: tRNA-His [K14226]
* TAM4_2543: tRNA-Ile [K14227]
* TAM4_2513: tRNA-Leu [K14228]
* TAM4_2518: tRNA-Leu [K14228]
* TAM4_2520: tRNA-Leu [K14228]
* TAM4_2522: tRNA-Leu [K14228]
* TAM4_2531: tRNA-Leu [K14228]
* TAM4_2501: tRNA-Lys [K14229]
* TAM4_2517: tRNA-Lys [K14229]
* TAM4_2507: tRNA-Met [K14230]
* TAM4_2509: tRNA-Met [K14230]
* TAM4_2526: tRNA-Met [K14230]
* TAM4_2542: tRNA-Phe [K14231]
* TAM4_2512: tRNA-Pro [K14232]
* TAM4_2521: tRNA-Pro [K14232]
* TAM4_2546: tRNA-Pro [K14232]
* TAM4_2504: tRNA-Ser [K14233]
* TAM4_2506: tRNA-Ser [K14233]
* TAM4_2515: tRNA-Ser [K14233]
* TAM4_2519: tRNA-Ser [K14233]
* TAM4_2508: tRNA-Thr [K14234]
* TAM4_2528: tRNA-Thr [K14234]
* TAM4_2545: tRNA-Thr [K14234]
* TAM4_2537: tRNA-Trp [K14235]
* TAM4_2535: tRNA-Tyr [K14236]
* TAM4_2505: tRNA-Val [K14237]
* TAM4_2529: tRNA-Val [K14237]
* TAM4_2539: tRNA-Val [K14237]

This pathway is Aminoacyl-tRNA biosynthesis - Thermococcus sp. AM4.
KEGG pathway tha00970
Class: Genetic Information Processing > Translation
